L-arabinose degradation II in an organism or community that the file does not name
Subsystem of Mada106 (Talon-Jost/SynCom), a genome-scale metabolic model of an organism or community that the file does not name. It holds 26 reactions and 5 genes.

1. Glycerol:NAD+ oxidoreductase (rxn00763_c0), EC 1.1.1.21, 1.1.1.139
   NAD + Glycerol <-> H+ + NADH + D-Glyceraldehyde  (cytosol)
   Genes: gnl_DSMZ_unitig_0_quiver_consensus_2879521_2878382 or gnl_DSMZ_unitig_0_quiver_consensus_3015558_3014731 or gnl_DSMZ_unitig_0_quiver_consensus_3145534_3146394

2. Glycerol:NADP+ oxidoreductase (rxn00765_c0), EC 1.1.1.2
   NADP + Glycerol <-> H+ + NADPH + D-Glyceraldehyde  (cytosol)
   Genes: gnl_DSMZ_unitig_0_quiver_consensus_3015558_3014731 or gnl_DSMZ_unitig_0_quiver_consensus_3111262_3110267 or gnl_DSMZ_unitig_0_quiver_consensus_3145534_3146394

3. Xylitol:NADP+ oxidoreductase (rxn01043_c0), EC 1.1.1.21, 1.1.1.139
   NADP + Xylitol <-> H+ + NADPH + Xylose  (cytosol)
   Genes: gnl_DSMZ_unitig_0_quiver_consensus_3015558_3014731 or gnl_DSMZ_unitig_0_quiver_consensus_3145534_3146394

4. L-Arabitol:NAD+ 1-oxidoreductase (rxn01290_c0), EC 1.1.1.21, 1.1.1.139
   NAD + L-Lyxitol <-> H+ + NADH + L-Arabinose  (cytosol)
   Genes: gnl_DSMZ_unitig_0_quiver_consensus_3015558_3014731 or gnl_DSMZ_unitig_0_quiver_consensus_3145534_3146394

5. L-Arabitol:NADP+ 1-oxidoreductase (rxn01291_c0), EC 1.1.1.21, 1.1.1.139
   NADP + L-Lyxitol <-> H+ + NADPH + L-Arabinose  (cytosol)
   Genes: gnl_DSMZ_unitig_0_quiver_consensus_3015558_3014731 or gnl_DSMZ_unitig_0_quiver_consensus_3145534_3146394

6. D-Glucitol:NADP+ 1-oxidoreductase (rxn01310_c0), EC 1.1.1.21, 1.1.1.139
   NADP + Sorbitol <-> H+ + D-Glucose + NADPH  (cytosol)
   Genes: gnl_DSMZ_unitig_0_quiver_consensus_3015558_3014731 or gnl_DSMZ_unitig_0_quiver_consensus_3145534_3146394

7. Propane-1,2-diol:NAD+ 1-oxidoreductase (rxn01879_c0), EC 1.1.1.55
   NADP + 1,2-Propanediol <-> H+ + NADPH + Lactaldehyde  (cytosol)
   Genes: gnl_DSMZ_unitig_0_quiver_consensus_3015558_3014731 or gnl_DSMZ_unitig_0_quiver_consensus_3111295_3110267 or gnl_DSMZ_unitig_0_quiver_consensus_3145534_3146394

8. Lactaldehyde:NAD+ 1-oxidoreductase (rxn01835_c0), EC 1.1.1.21, 1.1.1.139
   NAD + Lactaldehyde <-> H+ + NADH + 2-Oxopropanal  (cytosol)
   Genes: gnl_DSMZ_unitig_0_quiver_consensus_3015558_3014731 or gnl_DSMZ_unitig_0_quiver_consensus_3145534_3146394

9. (R)-Lactaldehyde:NAD+ oxidoreductase (rxn01831_c0), EC 1.1.1.21, 1.1.1.139
   NAD + D-Lactaldehyde <-> H+ + NADH + 2-Oxopropanal  (cytosol)
   Genes: gnl_DSMZ_unitig_0_quiver_consensus_3015558_3014731 or gnl_DSMZ_unitig_0_quiver_consensus_3145534_3146394

10. Lactaldehyde:NAD+ 1-oxidoreductase (rxn15341_c0), EC 1.1.1.21, 1.1.1.139
   NAD + L-Lactaldehyde <-> H+ + NADH + 2-Oxopropanal  (cytosol)
   Genes: gnl_DSMZ_unitig_0_quiver_consensus_3015558_3014731 or gnl_DSMZ_unitig_0_quiver_consensus_3145534_3146394

11. Alditol:NAD+ 1-oxidoreductase (rxn06252_c0), EC 1.1.1.21, 1.1.1.139
   NAD + Alditol <-> H+ + NADH + Aldose  (cytosol)
   Genes: gnl_DSMZ_unitig_0_quiver_consensus_3015558_3014731 or gnl_DSMZ_unitig_0_quiver_consensus_3145534_3146394

12. Alditol:NADP+ 1-oxidoreductase (rxn06253_c0), EC 1.1.1.21, 1.1.1.139
   NADP + Alditol <-> H+ + NADPH + Aldose  (cytosol)
   Genes: gnl_DSMZ_unitig_0_quiver_consensus_3015558_3014731 or gnl_DSMZ_unitig_0_quiver_consensus_3145534_3146394

13. galactitol:NAD+ 1-oxidoreductase (rxn11551_c0), EC 1.1.1.21, 1.1.1.139
   H+ + NADH + Galactose <-> NAD + Dulcose  (cytosol)
   Genes: gnl_DSMZ_unitig_0_quiver_consensus_3015558_3014731 or gnl_DSMZ_unitig_0_quiver_consensus_3145534_3146394

14. galactitol:NADP+ 1-oxidoreductase (rxn11552_c0), EC 1.1.1.21, 1.1.1.139
   H+ + NADPH + Galactose <-> NADP + Dulcose  (cytosol)
   Genes: gnl_DSMZ_unitig_0_quiver_consensus_3015558_3014731 or gnl_DSMZ_unitig_0_quiver_consensus_3145534_3146394

15. galactitol:NAD+ 1-oxidoreductase (rxn15122_c0), EC 1.1.1.21, 1.1.1.139
   H+ + NADH + beta D-Galactose <-> NAD + Dulcose  (cytosol)
   Genes: gnl_DSMZ_unitig_0_quiver_consensus_3015558_3014731 or gnl_DSMZ_unitig_0_quiver_consensus_3145534_3146394

16. galactitol:NAD+ 1-oxidoreductase (rxn15123_c0), EC 1.1.1.21, 1.1.1.139
   H+ + NADH + alpha-D-Galactose <-> NAD + Dulcose  (cytosol)
   Genes: gnl_DSMZ_unitig_0_quiver_consensus_3015558_3014731 or gnl_DSMZ_unitig_0_quiver_consensus_3145534_3146394

17. galactitol:NADP+ 1-oxidoreductase (rxn15126_c0), EC 1.1.1.21, 1.1.1.139
   H+ + NADPH + beta D-Galactose <-> NADP + Dulcose  (cytosol)
   Genes: gnl_DSMZ_unitig_0_quiver_consensus_3015558_3014731 or gnl_DSMZ_unitig_0_quiver_consensus_3145534_3146394

18. galactitol:NADP+ 1-oxidoreductase (rxn15127_c0), EC 1.1.1.21, 1.1.1.139
   H+ + NADPH + alpha-D-Galactose <-> NADP + Dulcose  (cytosol)
   Genes: gnl_DSMZ_unitig_0_quiver_consensus_3015558_3014731 or gnl_DSMZ_unitig_0_quiver_consensus_3145534_3146394

19. xylitol:NADP+ oxidoreductase (rxn15189_c0), EC 1.1.1.21, 1.1.1.139
   NADP + Xylitol <-> H+ + NADPH + alpha-D-Xylose  (cytosol)
   Genes: gnl_DSMZ_unitig_0_quiver_consensus_3015558_3014731 or gnl_DSMZ_unitig_0_quiver_consensus_3145534_3146394

20. xylitol:NADP+ oxidoreductase (rxn15190_c0), EC 1.1.1.21, 1.1.1.139
   NADP + Xylitol <-> H+ + NADPH + beta-D-Xylose  (cytosol)
   Genes: gnl_DSMZ_unitig_0_quiver_consensus_3015558_3014731 or gnl_DSMZ_unitig_0_quiver_consensus_3145534_3146394

21. L-Arabitol:NAD+ 1-oxidoreductase (rxn15238_c0), EC 1.1.1.21, 1.1.1.139
   NAD + L-Lyxitol <-> H+ + NADH + beta-L-Arabinose  (cytosol)
   Genes: gnl_DSMZ_unitig_0_quiver_consensus_3015558_3014731 or gnl_DSMZ_unitig_0_quiver_consensus_3145534_3146394

22. L-Arabitol:NADP+ 1-oxidoreductase (rxn15240_c0), EC 1.1.1.21, 1.1.1.139
   NADP + L-Lyxitol <-> H+ + NADPH + beta-L-Arabinose  (cytosol)
   Genes: gnl_DSMZ_unitig_0_quiver_consensus_3015558_3014731 or gnl_DSMZ_unitig_0_quiver_consensus_3145534_3146394

23. L-Arabitol:NAD+ 1-oxidoreductase (rxn15239_c0), EC 1.1.1.21, 1.1.1.139
   NAD + L-Lyxitol <-> H+ + NADH + alpha-L-Arabinose  (cytosol)
   Genes: gnl_DSMZ_unitig_0_quiver_consensus_3015558_3014731 or gnl_DSMZ_unitig_0_quiver_consensus_3145534_3146394

24. L-Arabitol:NADP+ 1-oxidoreductase (rxn15241_c0), EC 1.1.1.21, 1.1.1.139
   NADP + L-Lyxitol <-> H+ + NADPH + alpha-L-Arabinose  (cytosol)
   Genes: gnl_DSMZ_unitig_0_quiver_consensus_3015558_3014731 or gnl_DSMZ_unitig_0_quiver_consensus_3145534_3146394

25. Propane-1,2-diol:NAD+ 1-oxidoreductase (rxn15345_c0), EC 1.1.1.55
   NADP + (2S)-propane-1,2-diol <-> H+ + NADPH + L-Lactaldehyde  (cytosol)
   Genes: gnl_DSMZ_unitig_0_quiver_consensus_3015558_3014731 or gnl_DSMZ_unitig_0_quiver_consensus_3111295_3110267 or gnl_DSMZ_unitig_0_quiver_consensus_3145534_3146394

26. Propane-1,2-diol:NAD+ 1-oxidoreductase (rxn15346_c0), EC 1.1.1.21, 1.1.1.139
   NADP + (R)-1,2-Propanediol <-> H+ + NADPH + D-Lactaldehyde  (cytosol)
   Genes: gnl_DSMZ_unitig_0_quiver_consensus_3015558_3014731 or gnl_DSMZ_unitig_0_quiver_consensus_3145534_3146394

Genes: gnl_DSMZ_unitig_0_quiver_consensus_2879521_2878382, gnl_DSMZ_unitig_0_quiver_consensus_3015558_3014731, gnl_DSMZ_unitig_0_quiver_consensus_3145534_3146394, gnl_DSMZ_unitig_0_quiver_consensus_3111262_3110267, gnl_DSMZ_unitig_0_quiver_consensus_3111295_3110267